GCA_003269275.1 (dienerlab/2026_strain_course): adenosine ribonucleotides de novo biosynthesis
Organism: an organism or community that the file does not name
5 reactions and 3 genes.

1. ATP:AMP phosphotransferase, EC 2.7.4.3
   H+ + ATP + AMP ⇌ 2 ADP  (cytosol)
   Genes: QLTS01000001_1_569

2. IMP:L-aspartate ligase (GDP-forming), EC 6.3.4.4
   GTP + L-Aspartate + IMP → Phosphate + 2 H+ + GDP + Adenylosuccinate  (cytosol)
   Genes: QLTS01000007_1_73

3. N6-(1,2-dicarboxyethyl)AMP AMP-lyase (fumarate-forming), EC 4.3.2.2
   Adenylosuccinate ⇌ AMP + Fumarate  (cytosol)
   Genes: QLTS01000007_1_74

4. 1-(5'-Phosphoribosyl)-5-amino-4-(N-succinocarboxamide)-imidazole AMP-lyase, EC 4.3.2.2
   SAICAR ⇌ H+ + Fumarate + AICAR  (cytosol)
   Genes: QLTS01000007_1_74

5. ATP:dAMP phosphotransferase, EC 2.7.4.3
   H+ + ATP + dAMP ⇌ ADP + dADP  (cytosol)
   Genes: QLTS01000001_1_569

Genes: QLTS01000001_1_569, QLTS01000007_1_74, QLTS01000007_1_73